A KEGG organism pathway
Organism: Acetobacter pasteurianus IFO 3283-01-42C (Prokaryotes > Bacteria > Alphaproteobacteria > Acetobacter)
The steps and any description are KEGG's general ones. This genome's genes are matched to them by orthology.

## Reaction sequence 1
1. Uracil <=> 5,6-Dihydrouracil. 5,6-Dihydrouracil + NAD+ <=> Uracil + NADH + H+ (R00977, EC 1.3.1.1). Catalysed by dihydropyrimidine dehydrogenase (NAD+) subunit PreT: APA42C_21620; dihydropyrimidine dehydrogenase (NAD+) subunit PreA: APA42C_21610.
2. 5,6-Dihydrouracil <=> 3-Ureidopropionate. 5,6-Dihydrouracil + H2O <=> 3-Ureidopropionate (R02269, EC 3.5.2.2). Catalysed by dihydropyrimidinase: APA42C_21680.
3. 3-Ureidopropionate => beta-Alanine. 3-Ureidopropionate + H2O <=> beta-Alanine + CO2 + Ammonia (R00905, EC 3.5.1.6). Catalysed by beta-ureidopropionase / N-carbamoyl-L-amino-acid hydrolase: APA42C_21600.
4. New starting compound: Thymine <=> (R)-5,6-Dihydrothymine. (R)-5,6-Dihydrothymine + NAD+ <=> Thymine + NADH + H+ (R11026, EC 1.3.1.1). Catalysed by dihydropyrimidine dehydrogenase (NAD+) subunit PreT: APA42C_21620; dihydropyrimidine dehydrogenase (NAD+) subunit PreA: APA42C_21610.
5. (R)-5,6-Dihydrothymine <=> (R)-3-Ureidoisobutyrate. (R)-5,6-Dihydrothymine + H2O <=> (R)-3-Ureidoisobutyrate (R03055, EC 3.5.2.2). Catalysed by dihydropyrimidinase: APA42C_21680.
6. (R)-3-Ureidoisobutyrate => (R)-3-Amino-2-methylpropanoate. (R)-3-Ureidoisobutyrate + H2O <=> (R)-3-Amino-2-methylpropanoate + CO2 + Ammonia (R04666, EC 3.5.1.6). Catalysed by beta-ureidopropionase / N-carbamoyl-L-amino-acid hydrolase: APA42C_21600.

## Reaction sequence 2
1. UDP => dUDP. dUDP + Thioredoxin disulfide + H2O <=> Thioredoxin + UDP (R02018, EC 1.17.4.1). Catalysed by ribonucleoside-diphosphate reductase alpha chain: APA42C_02280, APA42C_10600; ribonucleoside-diphosphate reductase beta chain: APA42C_10610.
2. dUDP <=> dUTP. ATP + dUDP <=> ADP + dUTP (R02331, EC 2.7.4.6). Catalysed by nucleoside-diphosphate kinase: APA42C_19610.
3. dUTP => dUMP. dUTP + H2O <=> dUMP + Diphosphate (R02100, EC 3.6.1.23). Catalysed by dUTP diphosphatase: APA42C_12370.
4. dUMP => dTMP. 5,10-Methylenetetrahydrofolate + dUMP + NADPH + H+ <=> Tetrahydrofolate + dTMP + NADP+ (R06613, EC 2.1.1.148). Catalysed by thymidylate synthase (FAD): APA42C_24920.
5. dTMP => dTDP. ATP + dTMP <=> ADP + dTDP (R02094, EC 2.7.4.9). Catalysed by dTMP kinase: APA42C_11450.
6. dTDP <=> dTTP. ATP + dTDP <=> ADP + dTTP (R02093, EC 2.7.4.6). Catalysed by nucleoside-diphosphate kinase: APA42C_19610.

## Reaction sequence 3
1. UMP <=> UDP. ATP + UMP <=> ADP + UDP (R00158, EC 2.7.4.22). Catalysed by uridylate kinase: APA42C_06500.
2. UDP <=> UTP. ATP + UDP <=> ADP + UTP (R00156, EC 2.7.4.6). Catalysed by nucleoside-diphosphate kinase: APA42C_19610.
3. UTP => CTP. ATP + UTP + Ammonia <=> ADP + Orthophosphate + CTP (R00571, EC 6.3.4.2). Catalysed by CTP synthase: APA42C_12270. Alternatively: ATP + UTP + L-Glutamine + H2O <=> ADP + Orthophosphate + CTP + L-Glutamate (R00573, EC 6.3.4.2). Catalysed by CTP synthase: APA42C_12270.
4. CTP <=> CDP. ATP + CDP <=> ADP + CTP (R00570, EC 2.7.4.6). Catalysed by nucleoside-diphosphate kinase: APA42C_19610.

## Reaction sequence 4
1. ADP => dADP. dADP + Thioredoxin disulfide + H2O <=> Thioredoxin + ADP (R02017, EC 1.17.4.1). Catalysed by ribonucleoside-diphosphate reductase alpha chain: APA42C_02280, APA42C_10600; ribonucleoside-diphosphate reductase beta chain: APA42C_10610.
2. dADP => dATP. ATP + dADP <=> ADP + dATP (R01137, EC 2.7.4.6). Catalysed by nucleoside-diphosphate kinase: APA42C_19610.
3. New starting compound: GDP => dGDP. dGDP + Thioredoxin disulfide + H2O <=> GDP + Thioredoxin (R02019, EC 1.17.4.1). Catalysed by ribonucleoside-diphosphate reductase alpha chain: APA42C_02280, APA42C_10600; ribonucleoside-diphosphate reductase beta chain: APA42C_10610.
4. dGDP => dGTP. ATP + dGDP <=> ADP + dGTP (R01857, EC 2.7.4.6). Catalysed by nucleoside-diphosphate kinase: APA42C_19610.
5. New starting compound: CDP => dCDP. dCDP + Thioredoxin disulfide + H2O <=> Thioredoxin + CDP (R02024, EC 1.17.4.1). Catalysed by ribonucleoside-diphosphate reductase alpha chain: APA42C_02280, APA42C_10600; ribonucleoside-diphosphate reductase beta chain: APA42C_10610.
6. dCDP <=> dCTP. ATP + dCDP <=> ADP + dCTP (R02326, EC 2.7.4.6). Catalysed by nucleoside-diphosphate kinase: APA42C_19610.
7. New starting compound: UDP => dUDP. Reaction R02018 (APA42C_02280, APA42C_10600, APA42C_10610), as in step 1 of reaction sequence 2.
8. dUDP <=> dUTP. Reaction R02331 (APA42C_19610), as in step 2 of reaction sequence 2.

## Reaction sequence 5
1. L-Glutamine => Carbamoyl phosphate. 2 ATP + L-Glutamine + HCO3- + H2O <=> 2 ADP + Orthophosphate + L-Glutamate + Carbamoyl phosphate (R00575, EC 6.3.5.5). Catalysed by carbamoyl-phosphate synthase large subunit: APA42C_09870; carbamoyl-phosphate synthase small subunit: APA42C_09880.
2. Carbamoyl phosphate => N-Carbamoyl-L-aspartate. Carbamoyl phosphate + L-Aspartate <=> Orthophosphate + N-Carbamoyl-L-aspartate (R01397, EC 2.1.3.2). Catalysed by aspartate carbamoyltransferase catalytic subunit: APA42C_07610.
3. N-Carbamoyl-L-aspartate <=> (S)-Dihydroorotate. (S)-Dihydroorotate + H2O <=> N-Carbamoyl-L-aspartate (R01993, EC 3.5.2.3). Catalysed by dihydroorotase: APA42C_01040, APA42C_07600.
4. (S)-Dihydroorotate <=> Orotate. (S)-Dihydroorotate + Fumarate <=> Orotate + Succinate (R01867, EC 1.3.98.1). Catalysed by dihydroorotate dehydrogenase (fumarate): APA42C_14720. Alternatively: (S)-Dihydroorotate + Quinone <=> Orotate + Hydroquinone (R01868, EC 1.3.5.2). Catalysed by dihydroorotate dehydrogenase: APA42C_02520.
5. Orotate + 5-Phospho-alpha-D-ribose 1-diphosphate <=> Orotidine 5'-phosphate. Orotidine 5'-phosphate + Diphosphate <=> Orotate + 5-Phospho-alpha-D-ribose 1-diphosphate (R01870, EC 2.4.2.10). Catalysed by orotate phosphoribosyltransferase: APA42C_10650.
6. Orotidine 5'-phosphate => UMP. Orotidine 5'-phosphate <=> UMP + CO2 (R00965, EC 4.1.1.23). Catalysed by orotidine-5'-phosphate decarboxylase: APA42C_21740.

## Further reactions
Uracil => (Z)-3-Ureidoacrylate peracid. Uracil + Reduced FMN + Oxygen <=> (Z)-3-Ureidoacrylate peracid + FMN (R09936, EC 1.14.99.46). Catalysed by flavin reductase: ycdH (APA42C_22600).
3-Oxopropanoate => 3-Hydroxypropanoate. 3-Hydroxypropanoate + NADP+ <=> 3-Oxopropanoate + NADPH + H+ (R09289, EC 1.1.1.-). Catalysed by 3-hydroxypropanoate dehydrogenase: APA42C_00160; 3-hydroxy acid dehydrogenase / malonic semialdehyde reductase: APA42C_05540.
Uracil => UMP. UMP + Diphosphate <=> Uracil + 5-Phospho-alpha-D-ribose 1-diphosphate (R00966, EC 2.4.2.9). Catalysed by uracil phosphoribosyltransferase: APA42C_17660.
dUMP => dUDP. ATP + dUMP <=> ADP + dUDP (R02098, EC 2.7.4.9). Catalysed by dTMP kinase: APA42C_11450.
dTTP => dTMP. dTTP + H2O <=> dTMP + Diphosphate (R11323, EC 3.6.1.9, 3.6.1.-). Catalysed by nucleoside triphosphate diphosphatase: mazG (APA42C_03320); nucleoside triphosphate pyrophosphatase: maf (APA42C_19910), maf (APA42C_26800).
UTP => UMP. UTP + H2O <=> UMP + Diphosphate (R00662, EC 3.6.1.9, 3.6.1.-). Catalysed by nucleoside triphosphate diphosphatase: mazG; nucleoside triphosphate pyrophosphatase: maf.
CTP => CMP. CTP + H2O <=> CMP + Diphosphate (R00515, EC 3.6.1.9, 3.6.1.-). Catalysed by nucleoside triphosphate diphosphatase: mazG; nucleoside triphosphate pyrophosphatase: maf.
CMP <=> CDP. ATP + CMP <=> ADP + CDP (R00512, EC 2.7.4.25). Catalysed by CMP/dCMP kinase: APA42C_00590.
dCMP <=> dCDP. ATP + dCMP <=> ADP + dCDP (R01665, EC 2.7.4.25). Catalysed by CMP/dCMP kinase: APA42C_00590.
2'-Deoxy-5-hydroxymethylcytidine-5'-diphosphate => 2'-Deoxy-5-hydroxymethylcytidine-5'-triphosphate. 2'-Deoxy-5-hydroxymethylcytidine-5'-diphosphate + ATP <=> 2'-Deoxy-5-hydroxymethylcytidine-5'-triphosphate + ADP (R00139, EC 2.7.4.6). Catalysed by nucleoside-diphosphate kinase: APA42C_19610.
dCTP => dUTP. dCTP + H2O <=> dUTP + Ammonia (R02325, EC 3.5.4.13). Catalysed by dCTP deaminase: APA42C_03890.
2',3'-Cyclic UMP => 3'-UMP. 2',3'-Cyclic UMP + H2O <=> 3'-UMP (R03538, EC 3.1.4.16). Catalysed by 2',3'-cyclic-nucleotide 2'-phosphodiesterase: APA42C_02550.
2',3'-Cyclic CMP => 3'-CMP. 2',3'-Cyclic CMP + H2O <=> 3'-CMP (R03929, EC 3.1.4.16). Catalysed by 2',3'-cyclic-nucleotide 2'-phosphodiesterase: APA42C_02550.

This pathway is Pyrimidine metabolism - Acetobacter pasteurianus IFO 3283-01-42C.
KEGG pathway apw00240
Class: Metabolism > Nucleotide metabolism

## Modules complete in this genome
Pyrimidine degradation, uracil => beta-alanine, thymine => 3-aminoisobutanoate (M00046)
Pyrimidine ribonucleotide biosynthesis, UMP => UDP/UTP,CDP/CTP (M00052)
Deoxyribonucleotide biosynthesis, ADP/GDP/CDP/UDP => dATP/dGTP/dCTP/dUTP (M00053)
Pyrimidine deoxyribonucleotide biosynthesis, UDP => dTTP (M00938)
